Pathway: Sulfur cycle - Solwaraspora sp. WMMA2056
KEGG pathway solw01320
Organism: Solwaraspora sp. WMMA2056
The steps and any description are KEGG's general ones. This genome's genes are matched to them by orthology.
Only part of this genome's gene assignments is listed here.
Class: Pathway map

Reactions:
- Sulfate => Adenylyl sulfate. ATP + Sulfate <=> Diphosphate + Adenylyl sulfate (R00529, EC 2.7.7.4). Catalysed by sulfate adenylyltransferase subunit 2: cysD (O7608_31280).
